iCbes, Genome-scale metabolic model of Cladicellulosiruptor bescii (zhanglab/GEM-iCbes): "Valine, leucine and isoleucine degradation"
Organism: an organism or community that the file does not name
7 reactions and 5 genes.

1. L-Leucine:2-oxoglutarate aminotransferase, EC 2.6.1.6, 2.6.1.42, 2.6.1.67
   2-Oxoglutarate + L-Leucine <=> L-Glutamate + 4-Methyl-2-oxopentanoate  (cytosol)
   Genes: Athe_0664

2. L-Valine:2-oxoglutarate aminotransferase, EC 2.6.1.6, 2.6.1.42
   2-Oxoglutarate + L-Valine <=> L-Glutamate + 3-Methyl-2-oxobutanoic acid  (cytosol)
   Genes: Athe_0664

3. L-Isoleucine:2-oxoglutarate aminotransferase, EC 2.6.1.42
   2-Oxoglutarate + L-Isoleucine <=> L-Glutamate + (S)-3-Methyl-2-oxopentanoic acid  (cytosol)
   Genes: Athe_0664

4. (S)-3-methyl-2-oxopentanoate:NAD+ 2-oxidoreductase (CoA-methylbutanoylating), EC 1.2.1.25
   NAD+ + CoA + (S)-3-Methyl-2-oxopentanoic acid => NADH + CO2 + (S)-2-Methylbutanoyl-CoA  (cytosol)
   Genes: Athe_0704 and Athe_0703 and Athe_0702

5. 3-methyl-2-oxobutanoate:NAD+ oxidoreductase (CoA-mehtylpropanoylating), EC 1.2.1.25
   NAD+ + CoA + 3-Methyl-2-oxobutanoic acid => NADH + CO2 + 2-Methylpropanoyl-CoA  (cytosol)
   Genes: Athe_0704 and Athe_0703 and Athe_0702

6. 4-methyl-2-oxopentanoate:NAD+ oxidoreductase (CoA-mehtylpropanoylating), EC 1.2.1.25
   NAD+ + CoA + 4-Methyl-2-oxopentanoate => NADH + CO2 + 3-Methylbutanoyl-CoA  (cytosol)
   Genes: Athe_0704 and Athe_0703 and Athe_0702

7. propanoyl-CoA:carbon-dioxide ligase (ADP-forming), EC 6.4.1.3
   ATP + Propanoyl-CoA + HCO3- <=> ADP + Orthophosphate + H+ + (S)-Methylmalonyl-CoA  (cytosol)
   Genes: Athe_1316